Ruminococcus flavefaciens_17 (ewi-byte/CowmunityModel): Histidine metabolism
Organism: Ruminococcus flavefaciens 17
11 reactions and 12 genes.
The model file names no subsystems; reactions are grouped by the subsystem or pathway that their identifiers have in BiGG, VMH, KEGG or MetaCyc, so a group may be only a fragment of its pathway.

- H2O + N-Formyl-L-aspartate ⇌ L-Aspartate + Formate in the cytosol_0. N-Formyl-L-aspartate amidohydrolase (EC 3.5.1.15, 3.5.1.8), encoded by fig|1030842.4.peg.2539.
- ATP + PRPP → PPi + H+ + Phosphoribosyl-ATP in the cytosol_0. 1-(5-phospho-D-ribosyl)-ATP:diphosphate phospho-alpha-D-ribosyl-transferase (EC 2.4.2.17), encoded by unknown gene and fig|1030842.4.peg.660.
- H2O + Phosphoribosyl-ATP → PPi + 2 H+ + Phosphoribosyl-AMP in the cytosol_0. Phosphoribosyl-ATP pyrophosphohydrolase (EC 3.6.1.31), encoded by fig|1030842.4.peg.672 and fig|1030842.4.peg.674.
- H2O + Phosphoribosyl-AMP ⇌ phosphoribosylformiminoaicar-phosphate in the cytosol_0. 1-(5-phospho-D-ribosyl)-AMP 1,6-hydrolase (EC 3.5.4.19), encoded by fig|1030842.4.peg.674 and fig|1030842.4.peg.672.
- H+ + phosphoribosylformiminoaicar-phosphate ⇌ phosphoribulosylformimino-AICAR-phosphate in the cytosol_0. N-(5'-Phospho-D-ribosylformimino)-5-amino-1- (5''-phospho-D-ribosyl)-4-imidazolecarboxamide ketol-isomerase (EC 5.3.1.16), encoded by fig|1030842.4.peg.668.
- L-Glutamine + phosphoribulosylformimino-AICAR-phosphate → L-Glutamate + 2 H+ + D-erythro-imidazol-glycerol-phosphate + AICAR in the cytosol_0. Imidazole-glycerol-3-phosphate synthase (EC 2.4.2.-, 4.1.3.-, 4.3.2.10), encoded by fig|1030842.4.peg.665 and fig|1030842.4.peg.669.
- L-Glutamate + 5-Formiminotetrahydrofolate ⇌ Tetrahydrofolate + N-Formimino-L-glutamate in the cytosol_0. 5-Formiminotetrahydrofolate:L-glutamate N-formiminotransferase (EC 2.1.2.5), encoded by fig|1030842.4.peg.1115.
- 2-Oxoglutarate + L-histidinol-phosphate ⇌ L-Glutamate + imidazole acetol-phosphate in the cytosol_0. 5-Amino-2-oxopentanoate:2-oxoglutarate aminotransferase (EC 2.6.1.9), encoded by fig|1030842.4.peg.663 and unknown gene.
- D-erythro-imidazol-glycerol-phosphate → H2O + imidazole acetol-phosphate in the cytosol_0. D-erythro-1-(Imidazol-4-yl)glycerol 3-phosphate hydro-lyase (EC 4.2.1.19), encoded by fig|1030842.4.peg.664 or fig|1030842.4.peg.589.
- NAD + L-Histidinol ⇌ NADH + H+ + L-Histidinal in the cytosol_0. L-Histidinol:NAD+ oxidoreductase (EC 1.1.1.23), encoded by fig|1030842.4.peg.662 or fig|1030842.4.peg.662.
- H2O + NAD + L-Histidinal → NADH + 2 H+ + L-Histidine in the cytosol_0. L-Histidinal:NAD+ oxidoreductase (EC 1.1.1.23), encoded by fig|1030842.4.peg.662 or fig|1030842.4.peg.662.